# Fatty acid metabolism - Streptomyces cinereoruber
KEGG pathway scin01212
Organism: Streptomyces cinereoruber (Prokaryotes > Bacteria > Actinomycetota > Streptomyces)
Projected from a reference pathway through KEGG orthologs, so not all of it need apply to this organism.
Class: Pathway map

[beta-Oxidation (module M00087, complete in this genome)]
1) Palmitoyl-CoA => trans-Hexadec-2-enoyl-CoA. Palmitoyl-CoA + FAD <=> trans-Hexadec-2-enoyl-CoA + FADH2 (R01279, EC 1.3.3.6, 1.3.8.7, 1.3.8.8). Catalysed by acyl-CoA oxidase: CP977_29845; acyl-CoA dehydrogenase: CP977_04265, CP977_07445, CP977_30940, CP977_32105; long-chain-acyl-CoA dehydrogenase: CP977_12390, CP977_28730.
2) trans-Hexadec-2-enoyl-CoA <=> (S)-3-Hydroxyhexadecanoyl-CoA. (S)-3-Hydroxyhexadecanoyl-CoA <=> trans-Hexadec-2-enoyl-CoA + H2O (R04738, EC 4.2.1.17). Catalysed by enoyl-CoA hydratase: CP977_24095; 3-hydroxyacyl-CoA dehydrogenase / enoyl-CoA hydratase / 3-hydroxybutyryl-CoA epimerase: CP977_28740.
3) (S)-3-Hydroxyhexadecanoyl-CoA <=> 3-Oxopalmitoyl-CoA. (S)-3-Hydroxyhexadecanoyl-CoA + NAD+ <=> 3-Oxopalmitoyl-CoA + NADH + H+ (R04737, EC 1.1.1.35). Catalysed by 3-hydroxyacyl-CoA dehydrogenase: CP977_00260; 3-hydroxyacyl-CoA dehydrogenase / enoyl-CoA hydratase / 3-hydroxybutyryl-CoA epimerase: CP977_28740.
4) 3-Oxopalmitoyl-CoA <=> Tetradecanoyl-CoA + Acetyl-CoA. Tetradecanoyl-CoA + Acetyl-CoA <=> CoA + 3-Oxopalmitoyl-CoA (R03991, EC 2.3.1.16). Catalysed by acetyl-CoA acyltransferase: CP977_26595.
5) Tetradecanoyl-CoA => trans-Tetradec-2-enoyl-CoA. Tetradecanoyl-CoA + FAD <=> trans-Tetradec-2-enoyl-CoA + FADH2 (R03990, EC 1.3.3.6, 1.3.8.7, 1.3.8.8). Catalysed by acyl-CoA oxidase: CP977_29845; acyl-CoA dehydrogenase: CP977_04265, CP977_07445, CP977_30940, CP977_32105; long-chain-acyl-CoA dehydrogenase: CP977_12390, CP977_28730.
6) trans-Tetradec-2-enoyl-CoA <=> (S)-3-Hydroxytetradecanoyl-CoA. (S)-3-Hydroxytetradecanoyl-CoA <=> trans-Tetradec-2-enoyl-CoA + H2O (R04740, EC 4.2.1.17). Catalysed by enoyl-CoA hydratase: CP977_24095; 3-hydroxyacyl-CoA dehydrogenase / enoyl-CoA hydratase / 3-hydroxybutyryl-CoA epimerase: CP977_28740.
7) (S)-3-Hydroxytetradecanoyl-CoA <=> 3-Oxotetradecanoyl-CoA. (S)-3-Hydroxytetradecanoyl-CoA + NAD+ <=> 3-Oxotetradecanoyl-CoA + NADH (R04739, EC 1.1.1.35). Catalysed by 3-hydroxyacyl-CoA dehydrogenase: CP977_00260; 3-hydroxyacyl-CoA dehydrogenase / enoyl-CoA hydratase / 3-hydroxybutyryl-CoA epimerase: CP977_28740.
8) 3-Oxotetradecanoyl-CoA <=> Lauroyl-CoA + Acetyl-CoA. Lauroyl-CoA + Acetyl-CoA <=> CoA + 3-Oxotetradecanoyl-CoA (R03858, EC 2.3.1.16). Catalysed by acetyl-CoA acyltransferase: CP977_26595.
9) Lauroyl-CoA => 2-trans-Dodecenoyl-CoA. Lauroyl-CoA + FAD <=> 2-trans-Dodecenoyl-CoA + FADH2 (R03857, EC 1.3.3.6, 1.3.8.7, 1.3.8.8). Catalysed by acyl-CoA oxidase: CP977_29845; acyl-CoA dehydrogenase: CP977_04265, CP977_07445, CP977_30940, CP977_32105; long-chain-acyl-CoA dehydrogenase: CP977_12390, CP977_28730.
10) 2-trans-Dodecenoyl-CoA <=> (S)-3-Hydroxydodecanoyl-CoA. (S)-3-Hydroxydodecanoyl-CoA <=> 2-trans-Dodecenoyl-CoA + H2O (R04170, EC 4.2.1.17). Catalysed by enoyl-CoA hydratase: CP977_24095; 3-hydroxyacyl-CoA dehydrogenase / enoyl-CoA hydratase / 3-hydroxybutyryl-CoA epimerase: CP977_28740.
11) (S)-3-Hydroxydodecanoyl-CoA <=> 3-Oxododecanoyl-CoA. (S)-3-Hydroxydodecanoyl-CoA + NAD+ <=> 3-Oxododecanoyl-CoA + NADH + H+ (R04741, EC 1.1.1.35). Catalysed by 3-hydroxyacyl-CoA dehydrogenase: CP977_00260; 3-hydroxyacyl-CoA dehydrogenase / enoyl-CoA hydratase / 3-hydroxybutyryl-CoA epimerase: CP977_28740.
12) 3-Oxododecanoyl-CoA <=> Decanoyl-CoA + Acetyl-CoA. Decanoyl-CoA + Acetyl-CoA <=> CoA + 3-Oxododecanoyl-CoA (R04742, EC 2.3.1.16). Catalysed by acetyl-CoA acyltransferase: CP977_26595.
13) Decanoyl-CoA => trans-Dec-2-enoyl-CoA. Decanoyl-CoA + FAD <=> trans-Dec-2-enoyl-CoA + FADH2 (R04754, EC 1.3.3.6, 1.3.8.7, 1.3.8.8). Catalysed by acyl-CoA oxidase: CP977_29845; acyl-CoA dehydrogenase: CP977_04265, CP977_07445, CP977_30940, CP977_32105; long-chain-acyl-CoA dehydrogenase: CP977_12390, CP977_28730.
14) trans-Dec-2-enoyl-CoA <=> (S)-Hydroxydecanoyl-CoA. (S)-Hydroxydecanoyl-CoA <=> trans-Dec-2-enoyl-CoA + H2O (R04744, EC 4.2.1.17). Catalysed by enoyl-CoA hydratase: CP977_24095; 3-hydroxyacyl-CoA dehydrogenase / enoyl-CoA hydratase / 3-hydroxybutyryl-CoA epimerase: CP977_28740.
15) (S)-Hydroxydecanoyl-CoA <=> 3-Oxodecanoyl-CoA. (S)-Hydroxydecanoyl-CoA + NAD+ <=> 3-Oxodecanoyl-CoA + NADH + H+ (R04743, EC 1.1.1.35). Catalysed by 3-hydroxyacyl-CoA dehydrogenase: CP977_00260.
16) 3-Oxodecanoyl-CoA <=> Octanoyl-CoA + Acetyl-CoA. Octanoyl-CoA + Acetyl-CoA <=> CoA + 3-Oxodecanoyl-CoA (R03778, EC 2.3.1.16). Catalysed by acetyl-CoA acyltransferase: CP977_26595.
17) Octanoyl-CoA => trans-Oct-2-enoyl-CoA. Octanoyl-CoA + FAD <=> trans-Oct-2-enoyl-CoA + FADH2 (R03777, EC 1.3.3.6, 1.3.8.7, 1.3.8.8). Catalysed by acyl-CoA oxidase: CP977_29845; acyl-CoA dehydrogenase: CP977_04265, CP977_07445, CP977_30940, CP977_32105; long-chain-acyl-CoA dehydrogenase: CP977_12390, CP977_28730.
18) trans-Oct-2-enoyl-CoA <=> (S)-3-Hydroxyoctanoyl-CoA. (S)-3-Hydroxyoctanoyl-CoA <=> trans-Oct-2-enoyl-CoA + H2O (R04746, EC 4.2.1.17). Catalysed by enoyl-CoA hydratase: CP977_24095; 3-hydroxyacyl-CoA dehydrogenase / enoyl-CoA hydratase / 3-hydroxybutyryl-CoA epimerase: CP977_28740.
19) (S)-3-Hydroxyoctanoyl-CoA <=> 3-Oxooctanoyl-CoA. (S)-3-Hydroxyoctanoyl-CoA + NAD+ <=> 3-Oxooctanoyl-CoA + NADH + H+ (R04745, EC 1.1.1.35). Catalysed by 3-hydroxyacyl-CoA dehydrogenase: CP977_00260; 3-hydroxyacyl-CoA dehydrogenase / enoyl-CoA hydratase / 3-hydroxybutyryl-CoA epimerase: CP977_28740.
20) 3-Oxooctanoyl-CoA <=> Hexanoyl-CoA + Acetyl-CoA. Hexanoyl-CoA + Acetyl-CoA <=> CoA + 3-Oxooctanoyl-CoA (R04747, EC 2.3.1.16). Catalysed by acetyl-CoA acyltransferase: CP977_26595.
21) Hexanoyl-CoA => trans-Hex-2-enoyl-CoA. Hexanoyl-CoA + FAD <=> trans-Hex-2-enoyl-CoA + FADH2 (R04751, EC 1.3.3.6, 1.3.8.1, 1.3.8.7, 1.3.8.8). Catalysed by acyl-CoA oxidase: CP977_29845; butyryl-CoA dehydrogenase: CP977_30855; acyl-CoA dehydrogenase: CP977_04265, CP977_07445, CP977_30940, CP977_32105; long-chain-acyl-CoA dehydrogenase: CP977_12390, CP977_28730.
22) trans-Hex-2-enoyl-CoA <=> (S)-Hydroxyhexanoyl-CoA. (S)-Hydroxyhexanoyl-CoA <=> trans-Hex-2-enoyl-CoA + H2O (R04749, EC 4.2.1.17). Catalysed by enoyl-CoA hydratase: CP977_24095; 3-hydroxyacyl-CoA dehydrogenase / enoyl-CoA hydratase / 3-hydroxybutyryl-CoA epimerase: CP977_28740.
23) (S)-Hydroxyhexanoyl-CoA <=> 3-Oxohexanoyl-CoA. (S)-Hydroxyhexanoyl-CoA + NAD+ <=> 3-Oxohexanoyl-CoA + NADH + H+ (R04748, EC 1.1.1.35). Catalysed by 3-hydroxyacyl-CoA dehydrogenase: CP977_00260; 3-hydroxyacyl-CoA dehydrogenase / enoyl-CoA hydratase / 3-hydroxybutyryl-CoA epimerase: CP977_28740.
24) 3-Oxohexanoyl-CoA <=> Butanoyl-CoA + Acetyl-CoA. Acetyl-CoA + Butanoyl-CoA <=> CoA + 3-Oxohexanoyl-CoA (R01177, EC 2.3.1.16, 2.3.1.9). Catalysed by acetyl-CoA C-acetyltransferase: CP977_13750, CP977_23820, CP977_28735, CP977_31090; acetyl-CoA acyltransferase: CP977_26595.
25) Butanoyl-CoA <=> Crotonoyl-CoA. Butanoyl-CoA + FAD <=> FADH2 + Crotonoyl-CoA (R01175, EC 1.3.3.6, 1.3.8.1, 1.3.8.7). Catalysed by acyl-CoA oxidase: CP977_29845; butyryl-CoA dehydrogenase: CP977_30855; acyl-CoA dehydrogenase: CP977_04265, CP977_07445, CP977_30940, CP977_32105.
26) Crotonoyl-CoA <=> (S)-3-Hydroxybutanoyl-CoA. (S)-3-Hydroxybutanoyl-CoA <=> Crotonoyl-CoA + H2O (R03026, EC 4.2.1.17). Catalysed by enoyl-CoA hydratase: CP977_24095; 3-hydroxyacyl-CoA dehydrogenase / enoyl-CoA hydratase / 3-hydroxybutyryl-CoA epimerase: CP977_28740.
27) (S)-3-Hydroxybutanoyl-CoA <=> Acetoacetyl-CoA. (S)-3-Hydroxybutanoyl-CoA + NAD+ <=> Acetoacetyl-CoA + NADH + H+ (R01975, EC 1.1.1.35). Catalysed by 3-hydroxyacyl-CoA dehydrogenase: CP977_00260; 3-hydroxyacyl-CoA dehydrogenase / enoyl-CoA hydratase / 3-hydroxybutyryl-CoA epimerase: CP977_28740.
28) Acetoacetyl-CoA <=> Acetyl-CoA. 2 Acetyl-CoA <=> CoA + Acetoacetyl-CoA (R00238, EC 2.3.1.16, 2.3.1.9). Catalysed by acetyl-CoA C-acetyltransferase: CP977_13750, CP977_23820, CP977_28735, CP977_31090; acetyl-CoA acyltransferase: CP977_26595.

[Fatty acid biosynthesis, initiation (module M00082, partly present)]
1) Acetyl-CoA => Malonyl-CoA. ATP + Acetyl-CoA + HCO3- <=> ADP + Orthophosphate + Malonyl-CoA (R00742, EC 6.4.1.2). Catalysed by acetyl-CoA/propionyl-CoA/long-chain acyl-CoA carboxylase, biotin carboxylase, biotin carboxyl carrier protein: CP977_21610.
2) Malonyl-CoA => Malonyl-[acyl-carrier protein]. Malonyl-CoA + Acyl-carrier protein <=> CoA + Malonyl-[acyl-carrier protein] (R01626, EC 2.3.1.39). Catalysed by [acyl-carrier-protein] S-malonyltransferase: CP977_10840.
3) From the substrate of step 1: Acetyl-CoA => Acetyl-[acyl-carrier protein]. Reaction R01624. No gene is listed for this step.
4) Acetyl-[acyl-carrier protein] + Malonyl-[acyl-carrier protein] => Acetoacetyl-[acp]. Acetyl-[acyl-carrier protein] + Malonyl-[acyl-carrier protein] <=> Acetoacetyl-[acp] + CO2 + Acyl-carrier protein (R04355, EC 2.3.1.179). Catalysed by 3-oxoacyl-[acyl-carrier-protein] synthase II: fabF (CP977_10855).
Alternative to steps 3-4: Acetyl-CoA + Malonyl-[acyl-carrier protein] => Acetoacetyl-[acp]. Acetyl-CoA + Malonyl-[acyl-carrier protein] <=> Acetoacetyl-[acp] + CoA + CO2 (R10707, EC 2.3.1.180). Catalysed by 3-oxoacyl-[acyl-carrier-protein] synthase III: CP977_05625, CP977_10845, CP977_15960, CP977_28045, CP977_28445.

[Further reactions]
Acetoacetyl-[acp] => (3R)-3-Hydroxybutanoyl-[acyl-carrier protein]. (3R)-3-Hydroxybutanoyl-[acyl-carrier protein] + NADP+ <=> Acetoacetyl-[acp] + NADPH + H+ (R04533, EC 1.1.1.100). Catalysed by 3-oxoacyl-[acyl-carrier protein] reductase: CP977_02385, CP977_05495, fabG (CP977_08150), CP977_08250, CP977_08475, CP977_14545, CP977_27360, CP977_27690, CP977_28665, CP977_31100.
Butyryl-[acp] + Malonyl-[acyl-carrier protein] => 3-Oxohexanoyl-[acp]. Butyryl-[acp] + Malonyl-[acyl-carrier protein] <=> 3-Oxohexanoyl-[acp] + CO2 + Acyl-carrier protein (R04952, EC 2.3.1.179). Catalysed by 3-oxoacyl-[acyl-carrier-protein] synthase II: fabF.
3-Oxohexanoyl-[acp] => (3R)-3-Hydroxyhexanoyl-[acyl-carrier protein]. (3R)-3-Hydroxyhexanoyl-[acyl-carrier protein] + NADP+ <=> 3-Oxohexanoyl-[acp] + NADPH + H+ (R04953, EC 1.1.1.100). Catalysed by 3-oxoacyl-[acyl-carrier protein] reductase: CP977_02385, CP977_05495, fabG, CP977_08250, CP977_08475, CP977_14545, CP977_27360, CP977_27690, CP977_28665, CP977_31100.
Hexanoyl-[acp] + Malonyl-[acyl-carrier protein] => 3-Oxooctanoyl-[acp]. Hexanoyl-[acp] + Malonyl-[acyl-carrier protein] <=> 3-Oxooctanoyl-[acp] + CO2 + Acyl-carrier protein (R04957, EC 2.3.1.179). Catalysed by 3-oxoacyl-[acyl-carrier-protein] synthase II: fabF.
3-Oxooctanoyl-[acp] => (3R)-3-Hydroxyoctanoyl-[acyl-carrier protein]. (3R)-3-Hydroxyoctanoyl-[acyl-carrier protein] + NADP+ <=> 3-Oxooctanoyl-[acp] + NADPH + H+ (R04536, EC 1.1.1.100). Catalysed by 3-oxoacyl-[acyl-carrier protein] reductase: CP977_02385, CP977_05495, fabG, CP977_08250, CP977_08475, CP977_14545, CP977_27360, CP977_27690, CP977_28665, CP977_31100.
Octanoyl-[acp] + Malonyl-[acyl-carrier protein] => 3-Oxodecanoyl-[acp]. Octanoyl-[acp] + Malonyl-[acyl-carrier protein] <=> 3-Oxodecanoyl-[acp] + CO2 + Acyl-carrier protein (R04960, EC 2.3.1.179). Catalysed by 3-oxoacyl-[acyl-carrier-protein] synthase II: fabF.
3-Oxodecanoyl-[acp] => (3R)-3-Hydroxydecanoyl-[acyl-carrier protein]. (3R)-3-Hydroxydecanoyl-[acyl-carrier protein] + NADP+ <=> 3-Oxodecanoyl-[acp] + NADPH (R04534, EC 1.1.1.100). Catalysed by 3-oxoacyl-[acyl-carrier protein] reductase: CP977_02385, CP977_05495, fabG, CP977_08250, CP977_08475, CP977_14545, CP977_27360, CP977_27690, CP977_28665, CP977_31100.
Decanoyl-[acp] + Malonyl-[acyl-carrier protein] => 3-Oxododecanoyl-[acp]. Decanoyl-[acp] + Malonyl-[acyl-carrier protein] <=> 3-Oxododecanoyl-[acp] + CO2 + Acyl-carrier protein (R04963, EC 2.3.1.179). Catalysed by 3-oxoacyl-[acyl-carrier-protein] synthase II: fabF.
3-Oxododecanoyl-[acp] => (3R)-3-Hydroxydodecanoyl-[acyl-carrier protein]. (3R)-3-Hydroxydodecanoyl-[acyl-carrier protein] + NADP+ <=> 3-Oxododecanoyl-[acp] + NADPH + H+ (R04964, EC 1.1.1.100). Catalysed by 3-oxoacyl-[acyl-carrier protein] reductase: CP977_02385, CP977_05495, fabG, CP977_08250, CP977_08475, CP977_14545, CP977_27360, CP977_27690, CP977_28665, CP977_31100.
Dodecanoyl-[acyl-carrier protein] + Malonyl-[acyl-carrier protein] => 3-Oxotetradecanoyl-[acp]. Dodecanoyl-[acyl-carrier protein] + Malonyl-[acyl-carrier protein] <=> 3-Oxotetradecanoyl-[acp] + CO2 + Acyl-carrier protein (R04726, EC 2.3.1.179). Catalysed by 3-oxoacyl-[acyl-carrier-protein] synthase II: fabF.
3-Oxotetradecanoyl-[acp] => (3R)-3-Hydroxytetradecanoyl-[acyl-carrier protein]. (3R)-3-Hydroxytetradecanoyl-[acyl-carrier protein] + NADP+ <=> 3-Oxotetradecanoyl-[acp] + NADPH + H+ (R04566, EC 1.1.1.100). Catalysed by 3-oxoacyl-[acyl-carrier protein] reductase: CP977_02385, CP977_05495, fabG, CP977_08250, CP977_08475, CP977_14545, CP977_27360, CP977_27690, CP977_28665, CP977_31100.
Tetradecanoyl-[acp] + Malonyl-[acyl-carrier protein] => 3-Oxohexadecanoyl-[acp]. Tetradecanoyl-[acp] + Malonyl-[acyl-carrier protein] <=> 3-Oxohexadecanoyl-[acp] + CO2 + Acyl-carrier protein (R04968, EC 2.3.1.179). Catalysed by 3-oxoacyl-[acyl-carrier-protein] synthase II: fabF.
3-Oxohexadecanoyl-[acp] => (3R)-3-Hydroxypalmitoyl-[acyl-carrier protein]. (3R)-3-Hydroxypalmitoyl-[acyl-carrier protein] + NADP+ <=> 3-Oxohexadecanoyl-[acp] + NADPH + H+ (R04543, EC 1.1.1.100). Catalysed by 3-oxoacyl-[acyl-carrier protein] reductase: CP977_02385, CP977_05495, fabG, CP977_08250, CP977_08475, CP977_14545, CP977_27360, CP977_27690, CP977_28665, CP977_31100.
(6Z,9Z,12Z,15Z,18Z,21Z)-Tetracosahexaenoyl-CoA => (2E,6Z,9Z,12Z,15Z,18Z,21Z)-Tetracosaheptaenoyl-CoA. (6Z,9Z,12Z,15Z,18Z,21Z)-Tetracosahexaenoyl-CoA + Oxygen <=> (2E,6Z,9Z,12Z,15Z,18Z,21Z)-Tetracosaheptaenoyl-CoA + Hydrogen peroxide (R07934, EC 1.3.3.6). Catalysed by acyl-CoA oxidase: CP977_29845.
(6Z,9Z,12Z,15Z,18Z)-Tetracosapentaenoyl-CoA => (2E,6Z,9Z,12Z,15Z,18Z)-Tetracosahexaenoyl-CoA. (6Z,9Z,12Z,15Z,18Z)-Tetracosapentaenoyl-CoA + Oxygen <=> (2E,6Z,9Z,12Z,15Z,18Z)-Tetracosahexaenoyl-CoA + Hydrogen peroxide (R07950, EC 1.3.3.6). Catalysed by acyl-CoA oxidase: CP977_29845.
Hexadecanoic acid => Palmitoyl-CoA. ATP + Hexadecanoic acid + CoA <=> AMP + Palmitoyl-CoA + Diphosphate (R01280, EC 6.2.1.3). Catalysed by long-chain-fatty-acid---CoA ligase: CP977_03530, CP977_09590, CP977_11435, CP977_15055, CP977_28420, CP977_30390, CP977_32115.
Hexadecanoyl-[acp] => 3-Oxostearoyl-[acp]. Hexadecanoyl-[acp] + Malonyl-[acyl-carrier protein] <=> 3-Oxostearoyl-[acp] + Acyl-carrier protein + CO2 (R07762, EC 2.3.1.179). Catalysed by 3-oxoacyl-[acyl-carrier-protein] synthase II: fabF.
3-Oxostearoyl-[acp] => (3R)-3-Hydroxyoctadecanoyl-[acyl-carrier protein]. 3-Oxostearoyl-[acp] + NADPH + H+ <=> (3R)-3-Hydroxyoctadecanoyl-[acyl-carrier protein] + NADP+ (R07763, EC 1.1.1.100). Catalysed by 3-oxoacyl-[acyl-carrier protein] reductase: CP977_02385, CP977_05495, fabG, CP977_08250, CP977_08475, CP977_14545, CP977_27360, CP977_27690, CP977_28665, CP977_31100.
Links Octadecanoyl-[acyl-carrier protein] and Oleoyl-[acyl-carrier protein]. Octadecanoyl-[acyl-carrier protein] + 2 Reduced ferredoxin + Oxygen + 2 H+ <=> Oleoyl-[acyl-carrier protein] + 2 Oxidized ferredoxin + 2 H2O (R03370, EC 1.14.19.2). Catalysed by acyl-[acyl-carrier protein] desaturase: CP977_28585.
Links Stearoyl-CoA and Oleoyl-CoA. Stearoyl-CoA + 2 Ferrocytochrome b5 + Oxygen + 2 H+ <=> Oleoyl-CoA + 2 Ferricytochrome b5 + 2 H2O (R02222, EC 1.14.19.1). Catalysed by stearoyl-CoA desaturase (Delta-9 desaturase): CP977_14075.

[Modules complete in this genome]
beta-Oxidation, acyl-CoA synthesis (M00086)
beta-Oxidation (M00087)

[Related pathways]
Citrate cycle (TCA cycle)
